AGORA2 Salmonella enterica subsp enterica serovar Enteritidis str 648901 1 17: Purine synthesis
Organism: Salmonella enterica subsp enterica serovar Enteritidis str 648901 1 17
13 reactions and 14 genes.

1. adenylsuccinate lyase (ADSL1r), EC 4.3.2.2
   N6-(1,2-Dicarboxyethyl)-AMP <-> AMP + Fumarate  (cytosol)
   Genes: (WP_001725032.1 or SEEE1616_RS47390) or (WP_001725032.1 or SEEE1616_RS47390)

2. adenylosuccinate lyase (ADSL2r), EC 4.3.2.2
   (S)-2-[5-Amino-1-(5-phospho-D-ribosyl)imidazole-4-carboxamido]succinate <-> 5-Amino-1-(5-Phospho-D-ribosyl)imidazole-4-carboxamide + Fumarate  (cytosol)
   Genes: (WP_001725032.1 or SEEE1616_RS47390) or (WP_001725032.1 or SEEE1616_RS47390)

3. Phosphoribosylaminoimidazolecarboxamide Formyltransferase (AICART), EC 2.1.2.3
   10-Formyltetrahydrofolate + 5-Amino-1-(5-Phospho-D-ribosyl)imidazole-4-carboxamide <-> 5-Formamido-1-(5-phospho-D-ribosyl)imidazole-4-carboxamide + 5,6,7,8-Tetrahydrofolate  (cytosol)
   Genes: 984223.3.2928_12.peg

4. IMP Cyclohydrolase (IMPC), EC 2.1.2.3, 3.5.4.10
   H2O + IMP <-> 5-Formamido-1-(5-phospho-D-ribosyl)imidazole-4-carboxamide  (cytosol)
   Genes: 984223.3.2928_12.peg

5. Glutamine Phosphoribosyldiphosphate Amidotransferase (GLUPRT), EC 2.4.2.14
   L-glutamine + H2O + 5-Phospho-alpha-D-ribose 1-diphosphate -> L-glutamate + Diphosphate + 5-Phospho-beta-D-ribosylamine  (cytosol)
   Genes: 984223.3.1787.peg

6. phosphoribosylglycinamide synthetase (PRAGS), EC 6.3.4.13
   ATP + Glycine + 5-Phospho-beta-D-ribosylamine -> ADP + N1-(5-Phospho-D-ribosyl)glycinamide + H+ + phosphate  (cytosol)
   Genes: 984223.3.2927.peg

7. phosphoribosylglycinamide formyltransferase, irreversible (GARFTi), EC 2.1.2.2
   10-Formyltetrahydrofolate + N1-(5-Phospho-D-ribosyl)glycinamide -> N2-Formyl-N1-(5-phospho-D-ribosyl)glycinamide + H+ + 5,6,7,8-Tetrahydrofolate  (cytosol)
   Genes: 984223.3.2379_4.peg or 984223.3.2886_3.peg

8. Phosphoribosylformylglycinamidine Synthase (PRFGS), EC 6.3.5.3
   ATP + N2-Formyl-N1-(5-phospho-D-ribosyl)glycinamide + L-glutamine + H2O -> ADP + 2-(Formamido)-N1-(5-phospho-D-ribosyl)acetamidine + L-glutamate + H+ + phosphate  (cytosol)
   Genes: 984223.3.3923_5_6.peg or 984223.3.3923_5_6.peg

9. phosphoribosylaminoimidazole synthase (PRAIS), EC 6.3.3.1
   ATP + 2-(Formamido)-N1-(5-phospho-D-ribosyl)acetamidine -> ADP + 5-amino-1-(5-phospho-D-ribosyl)imidazole + 2 H+ + phosphate  (cytosol)
   Genes: 984223.3.2885_8.peg

10. Phosphoribosylaminoimidazole carboxylase (AIRC4), EC 4.1.1.21
   5-amino-1-(5-phospho-D-ribosyl)imidazole + ATP + Bicarbonate -> 5-amino-1-(5-phospho-D-ribosyl)imidazole-4-carboxylate + ADP + H+ + phosphate  (cytosol)
   Genes: 984223.3.65_15.peg

11. phosphoribosylaminoimidazolesuccinocarboxamide synthase (PRASCSi), EC 6.3.2.6
   5-amino-1-(5-phospho-D-ribosyl)imidazole-4-carboxylate + L-aspartate + ATP -> (S)-2-[5-Amino-1-(5-phospho-D-ribosyl)imidazole-4-carboxamido]succinate + ADP + H+ + phosphate  (cytosol)
   Genes: 984223.3.2870_10.peg

12. GAR transformylase-T (GART), EC 2.1.2.-
   ATP + Formate + N1-(5-Phospho-D-ribosyl)glycinamide -> ADP + N2-Formyl-N1-(5-phospho-D-ribosyl)glycinamide + H+ + phosphate  (cytosol)
   Genes: SEEE1616_RS34875 or WP_000173418.1

13. Insosine Kinase (INSK), EC 2.7.1.73
   ATP + Inosine -> ADP + H+ + IMP  (cytosol)
   Genes: SEEE1616_RS31805